Cardiolipin Biosynthesis CL(10:0/12:0/24:1(9Z)/26:1(9Z)) (SMP0003209, PW004007)

Organism: Saccharomyces cerevisiae
Category: Metabolite Pathway / Metabolic

Summary:
The biosynthesis of cardiolipin (CL) begins in the endoplasmic reticulum. Glycerone phosphate interacts with an NADPH resulting in the release of NADP and glycerol 3-phosphate. Glycerol 3-phosphate reacts with glycerol-3-phosphate O-acyltransferase resulting in the release of 1-acyl-sn-glycerol 3-phosphate (lysophosphatidic acid or LysoPA). The resulting compound reacts with an acyl-CoA via lysophosphatidate acyltransferase, resulting in the release of a phosphatidic acid (PA or 1,2-diacyl-sn-glycerol 3-phosphate). Phosphatidic acid is transported to the mitochondrial outer membrane. Once in, it gets transported into the mitochondrial inner membrane. The phosphatidic acid reacts with cytidine triphosphate through a phosphatidate cytidyltransferase resulting in the release of a CDP-diacylglycerol (CDP-DG). The resulting compound reacts with a glycerol 3-phosphate through a CDP-diacylglycerol-glycerol-3-phosphate 3-phosphatidyltransferase resulting in the release of cytidine monophosphate and phosphatidylglycerophosphate (PGP). PGP reacts with phosphatidylglycerophosphatase GEP4 resulting in the release of phosphatidylglycerol (PG). PG reacts with a CDP-DG through a cardiolipin synthase resulting in the release of CL and cytidine monophosphate. Cardiolipin remodelling begins with the removal of an acyl chain to form 1-monolysocardiolipin (1-MLCL) via the lipase Cld1p. This is followed by the enzyme Taz1p transferring an acyl chain from a phospholipid (e.g. phosphatidylcholine) to reform cardiolipin.

Steps:
1. Hydrogen Ion + Glycerone phosphate + NADPH => NADP + Glycerol 3-phosphate
2. (2E)-Hexadecenoyl-CoA + Glycerol 3-phosphate => Coenzyme A + 1-palmitoylglycerol 3-phosphate; catalysed by Glycerol-3-phosphate O-acyltransferase (GPT2, SCT1)
3. Palmityl-CoA + 1-palmitoylglycerol 3-phosphate => Coenzyme A + PA(10:0/12:0); catalysed by oleoyl-CoA: lysophosphatidate acyltransferase (LOA1, ALE1, TGL4, SLC1, TGL5)
4. Transport: PA(10:0/12:0) [Endoplasmic Reticulum] => PA(10:0/12:0) [Mitochondrial Outer Membrane]; transporter: ERMES COMPLEX (MMM1, MDM12, MDM10, MDM34)
5. Transport: PA(10:0/12:0) [Mitochondrial Outer Membrane] => PA(10:0/12:0) [Inner Membrane]; transporter: Ups1/Mdm35p heterodimer (UPS1, MDM35)
6. PA(10:0/12:0) + Cytidine triphosphate + Hydrogen Ion => CDP-DG(10:0/12:0) + Pyrophosphate; catalysed by Phosphatidate cytidylyltransferase (CDS1, TAM41); EC 2.7.7.41
7. CDP-DG(10:0/12:0) + Glycerol 3-phosphate => Cytidine monophosphate + PGP(16:0/16:0) + Hydrogen Ion; catalysed by CDP-diacylglycerol--glycerol-3-phosphate 3-phosphatidyltransferase (PGS1); EC 2.7.8.5
8. Water + PGP(16:0/16:0) => PG(16:0/16:0) + Phosphate; catalysed by Phosphatidylglycerophosphatase GEP4, mitochondrial (GEP4); EC 3.1.3.27
9. CDP-DG(24:1(9Z)/26:1(9Z)) + PG(16:0/16:0) => Cytidine monophosphate + Hydrogen Ion + CL(10:0/12:0/24:1(9Z)/26:1(9Z)); catalysed by Cardiolipin synthase (CMP-forming) (CRD1); EC 2.7.8.41
10. CL(10:0/12:0/24:1(9Z)/26:1(9Z)) => CL(10:0/12:0/24:1(9Z)/26:1(9Z)) (the change is not specified)
11. CL(10:0/12:0/24:1(9Z)/26:1(9Z)) => 1-MLCL(0:0/16:0/16:0/16:0); catalysed by lipase Cldp1 (CENPK1137D_3078)
12. 1-MLCL(0:0/16:0/16:0/16:0) => 2-MLCL(16:0/16:0/16:0/0:0)
13. 2-MLCL(16:0/16:0/16:0/0:0) => 2-MLCL(16:0/16:0/16:0/0:0) (the change is not specified)
14. 2-MLCL(16:0/16:0/16:0/0:0) => CL(10:0/12:0/24:1(9Z)/26:1(9Z)); catalysed by transacylase Taz1p (CENPK1137D_1833)

Proteins:
Glycerol-3-phosphate O-acyltransferase 2 (GPT2, P36148); Glycerol-3-phosphate O-acyltransferase 1 (SCT1, P32784); acyl-CoA:lyso-phospholipid acyltransferase (ALE1, Q08548); Probable 1-acyl-sn-glycerol-3-phosphate acyltransferase (SLC1, P33333); Lipase 4 (TGL4, P36165); Lysophosphatidic acid:oleoyl-CoA acyltransferase 1 (LOA1, Q06508); Lipase 5 (TGL5, Q12043); CDP-diacylglycerol--glycerol-3-phosphate 3-phosphatidyltransferase (PGS1, P25578); Phosphatidate cytidylyltransferase, mitochondrial (TAM41, P53230); Phosphatidylglycerophosphatase GEP4, mitochondrial (GEP4, P38812); Protein UPS1, mitochondrial (UPS1, Q05776); Mitochondrial distribution and morphology protein 34 (MDM34, P53083); Phosphatidate cytidylyltransferase (CDS1, P38221); Mitochondrial distribution and morphology protein 35 (MDM35, O60200); Maintenance of mitochondrial morphology protein 1 (MMM1, P41800); Mitochondrial distribution and morphology protein 10 (MDM10, P18409); Mitochondrial distribution and morphology protein 12 (MDM12, Q92328); Cardiolipin synthase (CMP-forming) (CRD1, Q07560); lipase Cldp1 (CENPK1137D_3078, N1P9W4); transacylase Taz1p (CENPK1137D_1833, N1NWI7)

Metabolites:
(2E)-Hexadecenoyl-CoA; 1-MLCL(0:0/16:0/16:0/16:0); 1-palmitoylglycerol 3-phosphate; 2-MLCL(16:0/16:0/16:0/0:0); CDP-DG(10:0/12:0); CDP-DG(24:1(9Z)/26:1(9Z)); CL(10:0/12:0/24:1(9Z)/26:1(9Z)); Coenzyme A; Cytidine monophosphate; Cytidine triphosphate; Glycerol 3-phosphate; Glycerone phosphate; Hydrogen Ion; NADP; NADPH; PA(10:0/12:0); PG(16:0/16:0); PGP(16:0/16:0); Palmityl-CoA; Phosphate; Pyrophosphate; Water

References:
PMID 8196651, PMID 7961476, PMID 15210723, PMID 7476212, PMID 8789261, PMID 9169874, PMID 11544256, PMID 8196765, PMID 24374639, PMID 7608137, PMID 1332308, PMID 8972579, PMID 8203164